Glutamate metabolism in Lactobacillus jensenii 1153
Subsystem of AGORA2 Lactobacillus jensenii 1153, a genome-scale metabolic model of Lactobacillus jensenii 1153, version 2.01. It holds 4 reactions and 2 genes.
Reactions are grouped by the subsystem they have in other AGORA2 strains.

- D-Glutamate <=> L-glutamate in the cytoplasm. glutamate racemase (EC 5.1.1.3), encoded by 440497.10.peg.273.
- ATP + L-glutamate + Ammonium => ADP + L-glutamine + proton + hydrogenphosphate in the cytoplasm. Glutamine Synthetase (EC 6.3.1.2), encoded by 440497.10.peg.671.
- L-glutamate + Water + Nicotinamide adenine dinucleotide => 2-Oxoglutarate + proton + Nicotinamide adenine dinucleotide - reduced + Ammonium in the cytoplasm. Glutamate dehydrogenase  NAD (EC 1.4.1.2, 1.4.1.3, 1.4.1.4), no gene assigned.
- L-glutamate + Water + Nicotinamide adenine dinucleotide phosphate <=> 2-Oxoglutarate + proton + Nicotinamide adenine dinucleotide phosphate - reduced + Ammonium in the cytoplasm. Glutamate dehydrogenase (NADP) (EC 1.4.1.13, 1.4.1.3, 1.4.1.4), no gene assigned.

Genes: 440497.10.peg.671, 440497.10.peg.273